SGB_008 (petemeng/metagenomics-best-practices): Alanine, aspartate and glutamate metabolism
Organism: an organism or community that the file does not name
3 reactions.
The model file names no subsystems; reactions are grouped by the subsystem or pathway that their identifiers have in BiGG, VMH, KEGG or MetaCyc, so a group may be only a fragment of its pathway.

- NAD + 2 L-Glutamate <-> H+ + NADH + 2-Oxoglutarate + L-Glutamine in the cytosol. L-glutamate:NAD+ oxidoreductase (transaminating) (EC 1.4.1.14), no gene assigned.
- Oxaloacetate + L-Alanine <-> Pyruvate + L-Aspartate in the cytosol. L-alanine:oxaloacetate aminotransferase (EC 2.6.1.12), no gene assigned.
- H2O + L-Asparagine -> NH3 + L-Aspartate in the cytosol. L-Asparagine amidohydrolase (EC 3.5.1.38, 3.5.1.1), no gene assigned.